Valine, leucine and isoleucine degradation in an organism or community that the file does not name
Subsystem of TBE6-bin-10 (celawson87/reverseEcology), a genome-scale metabolic model of an organism or community that the file does not name. It holds 10 reactions and 10 genes.
The model file names no subsystems; reactions are grouped by the subsystem or pathway that their identifiers have in BiGG, VMH, KEGG or MetaCyc, so a group may be only a fragment of its pathway.

- ATP + Propionyl-CoA + H2CO3 → ADP + Phosphate + H+ + D-methylmalonyl-CoA in the cytosol. Propanoyl-CoA:carbon-dioxide ligase (ADP-forming) (EC 6.4.1.3), encoded by TBE6-bin-10_CDS_5583 or TBE6-bin-10_CDS_5584.
- L-methylmalonyl-CoA ⇌ D-methylmalonyl-CoA in the cytosol. Methylmalonyl CoA epimerase (EC 5.1.99.1), encoded by TBE6-bin-10_CDS_5582.
- 2-Oxoglutarate + L-Isoleucine ⇌ L-Glutamate + 3MOP in the cytosol. L-Isoleucine:2-oxoglutarate aminotransferase (EC 2.6.1.42), encoded by TBE6-bin-10_CDS_5185.
- 2-Oxoglutarate + L-Valine ⇌ L-Glutamate + 3-Methyl-2-oxobutanoate in the cytosol. L-Valine:2-oxoglutarate aminotransferase (EC 2.6.1.42, 2.6.1.6), encoded by TBE6-bin-10_CDS_5185.
- 2-Oxoglutarate + L-Leucine ⇌ L-Glutamate + 4MOP in the cytosol. L-Leucine:2-oxoglutarate aminotransferase (EC 2.6.1.42, 2.6.1.6, 2.6.1.67), encoded by TBE6-bin-10_CDS_5185.
- H2O + Methacrylyl-CoA ⇌ (S)-3-Hydroxyisobutyryl-CoA in the cytosol. (S)-3-Hydroxyisobutyryl-CoA hydro-lyase (EC 4.2.1.17), encoded by TBE6-bin-10_CDS_4613 or TBE6-bin-10_CDS_5168 or TBE6-bin-10_CDS_4121.
- 2-methyl-3-hydroxy-butyryl-CoA ⇌ H2O + Tiglyl-CoA in the cytosol. (2S,3S)-3-Hydroxy-2-methylbutanoyl-CoA hydro-liase (EC 4.2.1.17), encoded by TBE6-bin-10_CDS_5168 or TBE6-bin-10_CDS_4613 or TBE6-bin-10_CDS_4121.
- L-Alanine + 3-Oxo-2-methylpropanoate ⇌ Pyruvate + L-3-Amino-isobutyrate in the cytosol. L-Alanine:3-oxopropanoate aminotransferase (EC 2.6.1.18), encoded by TBE6-bin-10_CDS_5154.
- L-methylmalonyl-CoA ⇌ Succinyl-CoA in the cytosol. Methylmalonyl CoA CoA carbonylmutase (EC 5.4.99.2), encoded by TBE6-bin-10_CDS_5586.
- Acetyl-CoA + Propionyl-CoA ⇌ CoA + 2-Methylacetoacetyl-CoA in the cytosol. acetyl CoA propanoyl CoA 2 C acetyltransferase (EC 2.3.1.16, 2.3.1.9), encoded by TBE6-bin-10_CDS_5569.